# Cardiolipin Biosynthesis CL(22:5(4Z,7Z,10Z,13Z,16Z)/20:3(11Z,14Z,17Z)/16:1(9Z)/18:0) (SMP0249180)

Organism: Homo sapiens
Category: Metabolite Pathway / Metabolic

## Description
Cardiolipin (CL) is an important component of the inner mitochondrial membrane where it constitutes about 20% of the total lipid composition. It is essential for the optimal function of numerous enzymes that are involved in mitochondrial energy metabolism (Wikipedia). Cardiolipin biosynthesis occurs mainly in the mitochondria, but there also exists an alternative synthesis route for CDP-diacylglycerol that takes place in the endoplasmic reticulum. This second route may supplement this pathway. All membrane-localized enzymes are coloured dark green in the image. First, dihydroxyacetone phosphate (or glycerone phosphate) from glycolysis is used by the cytosolic enzyme glycerol-3-phosphate dehydrogenase [NAD(+)] to synthesize sn-glycerol 3-phosphate. Second, the mitochondrial outer membrane enzyme glycerol-3-phosphate acyltransferase esterifies an acyl-group to the sn-1 position of sn-glycerol 3-phosphate to form 1-acyl-sn-glycerol 3-phosphate (lysophosphatidic acid or LPA). Third, the enzyme 1-acyl-sn-glycerol-3-phosphate acyltransferase converts LPA into phosphatidic acid (PA or 1,2-diacyl-sn-glycerol 3-phosphate) by esterifying an acyl-group to the sn-2 position of the glycerol backbone. PA is then transferred to the inner mitochondrial membrane to continue cardiolipin synthesis. Fourth, magnesium-dependent phosphatidate cytidylyltransferase catalyzes the conversion of PA into CDP-diacylglycerol. Fifth, CDP-diacylglycerol--glycerol-3-phosphate 3-phosphatidyltransferase synthesizes phosphatidylglycerophosphate (PGP). Sixth, phosphatidylglycerophosphatase and protein-tyrosine phosphatase dephosphorylates PGP to form phosphatidylglycerol (PG). Last, cardiolipin synthase catalyzes the synthesis of cardiolipin by transferring a phosphatidyl group from a second CDP-diacylglycerol to PG. It requires a divalent metal cation cofactor.

## Proteins
Glycerol-3-phosphate dehydrogenase [NAD(+)], cytoplasmic (GPD1, P21695); 1-Acyl-sn-glycerol-3-phosphate acyltransferase epsilon (AGPAT5, Q9NUQ2); Phosphatidate cytidylyltransferase 2 (CDS2, O95674); CDP-diacylglycerol--glycerol-3-phosphate 3-phosphatidyltransferase, mitochondrial (PGS1, Q32NB8); Phosphatidylglycerophosphatase and protein-tyrosine phosphatase 1 (PTPMT1, Q8WUK0); Cardiolipin synthase (CRLS1, Q9UJA2); Glycerol-3-phosphate acyltransferase

## Genes in the diagram
GPAM

## Metabolites
CDP-DG(16:1(9Z)/18:0); Coenzyme A; Cytidine monophosphate; Cytidine triphosphate; Dihydroxyacetone phosphate; Eicosatrienoyl-CoA; Glycerol 3-phosphate; Hydrogen Ion; LysoPA(22:5(4Z,7Z,10Z,13Z,16Z)/0:0); NAD; NADH; Osbondoyl-CoA; PG(16:0/16:0); Phosphate; Pyrophosphate; Water

## Reactions among these elements
1. Dihydroxyacetone phosphate + NADH => Glycerol 3-phosphate + NAD; catalysed by Glycerol-3-phosphate dehydrogenase [NAD(+)], cytoplasmic (GPD1)
2. Osbondoyl-CoA + Glycerol 3-phosphate => Coenzyme A + LysoPA(22:5(4Z,7Z,10Z,13Z,16Z)/0:0); catalysed by Glycerol-3-phosphate acyltransferase (GPAM)

## References
PMID 16678169, PMID 21173190, PMID 22409430, PMID 18238778, PMID 24549054, PMID 7772607, PMID 14702039, PMID 17974005